One subsystem of Caulo (uditakankananonononono/mega27-02-virtual-cell), a genome-scale metabolic model of an organism or community that the file does not name: 30 reactions and 13 genes.
The model file names no subsystems; reactions are grouped by the subsystem or pathway that their identifiers have in BiGG, VMH, KEGG or MetaCyc, so a group may be only a fragment of its pathway.

- Acetaldehyde [extracellular space] ⇌ Acetaldehyde [cytosol]. Acetaldehyde reversible transport, spontaneous (no gene).
- N-Acetylneuraminate [extracellular space] + H+ [extracellular space] → N-Acetylneuraminate [cytosol] + H+ [cytosol]. N-acetylneuraminate proton symport, no gene assigned.
- 2-Oxoglutarate [extracellular space] + H+ [extracellular space] → 2-Oxoglutarate [cytosol] + H+ [cytosol]. 2 oxoglutarate reversible transport via symport, encoded by CCNA_01071.
- L-Arginine [extracellular space] + H+ [extracellular space] → L-Arginine [cytosol] + H+ [cytosol]. L arganine reversible transport via proton symport, encoded by CCNA_01242.
- L-Asparagine [extracellular space] + Sodium [extracellular space] → L-Asparagine [cytosol] + Sodium [cytosol]. L-asparagine transport in via sodium symport, no gene assigned.
- L-Cysteine [extracellular space] + H+ [extracellular space] → L-Cysteine [cytosol] + H+ [cytosol]. L cysteine reversible transport via proton symport, encoded by CCNA_01161.
- Deoxyadenosine [extracellular space] + H+ [extracellular space] → Deoxyadenosine [cytosol] + H+ [cytosol]. Deoxyadenosine transport in via proton symport, encoded by CCNA_02171.
- Deoxycytidine [extracellular space] + H+ [extracellular space] → Deoxycytidine [cytosol] + H+ [cytosol]. Deoxycytidine transport in via proton symport, encoded by CCNA_02171.
- ATP [cytosol] + Deoxyribose [extracellular space] + H2O [cytosol] → ADP [cytosol] + Deoxyribose [cytosol] + H+ [cytosol] + Phosphate [cytosol]. Deoxyribose transport via ABC system, encoded by CCNA_00902 and CCNA_00903 and CCNA_00904.
- Deoxyuridine [extracellular space] + H+ [extracellular space] → Deoxyuridine [cytosol] + H+ [cytosol]. Deoxyuridine transport in via proton symport, encoded by CCNA_02171.
- D-Fructose [extracellular space] + Phosphoenolpyruvate [cytosol] → D-Fructose 6-phosphate [cytosol] + Pyruvate [cytosol]. Fructose transport via PEP:Pyr PTS (f6p generating), encoded by CCNA_00240.
- Fumarate [extracellular space] + 2 H+ [extracellular space] → Fumarate [cytosol] + 2 H+ [cytosol]. Fumarate transport via proton symport (2 H), encoded by CCNA_00664.
- D-Glucose [extracellular space] + H+ [extracellular space] → D-Glucose [cytosol] + H+ [cytosol]. D-glucose transport in via proton symport, encoded by CCNA_01159.
- D-Glyceraldehyde [extracellular space] ⇌ D-Glyceraldehyde [cytosol]. Glyceraldehyde facilitated diffusion, encoded by CCNA_01572.
- Glycerol [cytosol] ⇌ Glycerol [extracellular space]. Glycerol transport via channel, encoded by CCNA_01572.
- H2O [extracellular space] ⇌ H2O [cytosol]. H2O transport via diffusion, spontaneous (no gene).
- 2 H+ [extracellular space] + L-Malate [extracellular space] → 2 H+ [cytosol] + L-Malate [cytosol]. Malate transport via proton symport (2 H), encoded by CCNA_00664.
- H+ [extracellular space] + NMN [extracellular space] → H+ [cytosol] + NMN [cytosol]. Nmntp, no gene assigned.
- H+ [extracellular space] + L-Proline [extracellular space] → H+ [cytosol] + L-Proline [cytosol]. L proline reversible transport via proton symport, encoded by CCNA_01031.
- H+ [extracellular space] + Spermidine [cytosol] → H+ [cytosol] + Spermidine [extracellular space]. Spermidine transport in via proton antiport, encoded by CCNA_01099.
- Urea [extracellular space] ⇌ Urea [cytosol]. Urea transport via facilitate diffusion, encoded by CCNA_01572.
- H+ [extracellular space] + Uridine [extracellular space] → H+ [cytosol] + Uridine [cytosol]. Uridine transport in via proton symport, encoded by CCNA_02171.
Boundary reactions, extracellular space, both ways: L Arabinitol; Nicotinamide; Protoheme; Pyridoxine; D-Xylose; L-Homoserine.
Boundary reactions, cytosol, both ways: D-Aspartate; Phenylacetaldehyde.

Subsystem: Transport, extracellular